Butanoate metabolism in Vibrio vulnificus (strain CMCP6)
Subsystem of Path2Models BMID000000141379, a genome-scale metabolic model of Vibrio vulnificus (strain CMCP6). It holds 25 reactions and 45 genes.
The model assigns no subsystems; reactions are grouped by the KEGG pathway of their KEGG reaction, so a group may be only a fragment of its pathway. Arrows are two-way because the pipeline did not curate directions.

1. Butanoyl-CoA:oxygen 2-oxidoreductase, EC 1.3.3.6, 1.3.8.1, 1.3.8.7, 1.3.99.-, 1.3.99.2, 1.3.99.3
   H(+) + crotonoyl-CoA(4-) + FADH2 <=> H(+) + butanoyl-CoA + FAD  (intracellular)
   Genes: VV1_1896

2. butanal:NAD+ oxidoreductase (CoA-acylating), EC 1.2.1.10, 1.2.1.57
   H(+) + NADH(2-) + butanoyl-CoA <=> butanal + CoA + NAD(+)  (intracellular)
   Genes: VV1_3111

3. R03544, EC 1.1.1.-
   H(+) + NADH(2-) + butanal <=> butan-1-ol + NAD(+)  (intracellular)
   Genes: VV1_2826

4. R03545, EC 1.1.1.-
   H(+) + butanal + NADPH <=> butan-1-ol + NADP(+)  (intracellular)
   Genes: VV1_2826

5. Succinate-semialdehyde:NADP+ oxidoreductase, EC 1.2.1.16, 1.2.1.79
   2 H(+) + succinate(2-) + NADPH <=> 4-oxobutanoate + H2O + NADP(+)  (intracellular)
   Genes: VV2_1266 or MetaCyc_GIYM_4060_MONOMER

6. (R)-3-Hydroxybutanoyl-CoA:NADP+ oxidoreductase, EC 1.1.1.36
   H(+) + acetoacetyl-CoA(4-) + NADPH <=> (R)-3-hydroxybutanoyl-CoA(4-) + NADP(+)  (intracellular)
   Genes: VV2_0742

7. (S)-3-Hydroxybutanoyl-CoA 3-epimerase, EC 5.1.2.3
   (R)-3-hydroxybutanoyl-CoA(4-) <=> (S)-3-hydroxybutanoyl-CoA(4-)  (intracellular)
   Genes: VV1_0981 or VV1_1976

8. (S)-3-Hydroxybutanoyl-CoA:NAD+ oxidoreductase, EC 1.1.1.157, 1.1.1.211, 1.1.1.35
   H(+) + NADH(2-) + acetoacetyl-CoA(4-) <=> (S)-3-hydroxybutanoyl-CoA(4-) + NAD(+)  (intracellular)
   Genes: VV1_0981 or VV1_1976

9. (S)-3-Hydroxybutanoyl-CoA hydro-lyase, EC 4.2.1.-, 4.2.1.116, 4.2.1.17, 4.2.1.55
   H2O + crotonoyl-CoA(4-) <=> (S)-3-hydroxybutanoyl-CoA(4-)  (intracellular)
   Genes: VV1_0981 or VV1_1976

10. (S)-3-Hydroxybutanoyl-CoA:NADP+ oxidoreductase, EC 1.1.1.157, 1.1.1.35
   H(+) + acetoacetyl-CoA(4-) + NADPH <=> (S)-3-hydroxybutanoyl-CoA(4-) + NADP(+)  (intracellular)
   Genes: VV1_0981 or VV1_1976

11. Succinate-semialdehyde:NAD+ oxidoreductase, EC 1.2.1.16, 1.2.1.24
   2 H(+) + NADH(2-) + succinate(2-) <=> 4-oxobutanoate + H2O + NAD(+)  (intracellular)
   Genes: VV2_1266

12. Butanoyl-CoA:(acceptor) 2,3-oxidoreductase, EC 1.3.1.44, 1.3.8.1, 1.3.99.2
   H(+) + NADH(2-) + crotonoyl-CoA(4-) <=> butanoyl-CoA + NAD(+)  (intracellular)
   Genes: VV1_1896

13. Butanoyl-CoA:acetate CoA-transferase, EC 2.8.3.8
   acetyl-CoA(4-) + butyrate <=> butanoyl-CoA + acetate  (intracellular)

14. 4-aminobutanoate:2-oxoglutarate aminotransferase, EC 2.6.1.19
   4-oxobutanoate + L-glutamate <=> 4-aminobutanoate + 2-oxoglutarate  (intracellular)
   Genes: VV2_1663 or MetaCyc_GIYM_4411_MONOMER

15. L-glutamate 1-carboxy-lyase (4-aminobutanoate-forming), EC 4.1.1.15, 4.1.1.19
   H(+) + L-glutamate <=> CO(2) + 4-aminobutanoate  (intracellular)
   Genes: VV1_2824 or MetaCyc_GIYM_2934_MONOMER or MetaCyc_GIYM_4206_MONOMER or MetaCyc_GIYM_2553_MONOMER

16. 4-aminobutyrate transaminase (pyruvate dependent), EC 2.6.1.-, 2.6.1.96
   4-oxobutanoate + L-alanine zwitterion <=> 4-aminobutanoate + pyruvate  (intracellular)
   Genes: VV2_1663

17. pyruvate:pyruvate acetaldehydetransferase (decarboxylating), EC 2.2.1.6, 4.1.3.18
   H(+) + 2 pyruvate <=> CO(2) + 2-acetyllactate  (intracellular)
   Genes: VV1_0647 or VV1_0648 or VV1_1031 or VV1_1032 or MetaCyc_GIYM_600_MONOMER or MetaCyc_GIYM_601_MONOMER or MetaCyc_GIYM_945_MONOMER or MetaCyc_GIYM_946_MONOMER

18. pyruvate:ferredoxin 2-oxidoreductase (CoA-acetylating), EC 1.2.7.-, 1.2.7.1
   H(+) + CO(2) + reduced ferredoxin + acetyl-CoA(4-) <=> CoA + oxidized ferredoxin + pyruvate  (intracellular)
   Genes: VV1_1630 or VV1_1631 or VV1_1632 or VV1_2098 or VV2_0469 or VV2_0470 or VV2_0471

19. Acetyl-CoA:formate C-acetyltransferase, EC 1.97.1.4, 2.3.1.54
   CoA + pyruvate <=> acetyl-CoA(4-) + formate  (intracellular)
   Genes: VV1_2098 or VV1_1630 or VV1_1631 or VV1_1632 or VV2_0469 or VV2_0470 or VV2_0471 or MetaCyc_GIYM_1866_MONOMER

20. Acetyl-CoA:acetyl-CoA C-acetyltransferase, EC 2.3.1.16, 2.3.1.9
   CoA + acetoacetyl-CoA(4-) <=> 2 acetyl-CoA(4-)  (intracellular)
   Genes: VV2_0494 or VV2_0741

21. (S)-3-hydroxy-3-methylglutaryl-CoA acetoacetate-lyase (acetyl-CoA-forming), EC 4.1.3.4
   acetoacetate + acetyl-CoA(4-) <=> (3S)-3-hydroxy-3-methylglutaryl-CoA(5-)  (intracellular)
   Genes: VV2_0499 or MetaCyc_GIYM_3353_MONOMER

22. R04254, EC 2.3.1.-
   CoA + poly(3-hydroxybutyrate) <=> (R)-3-hydroxybutanoyl-CoA(4-)  (intracellular)
   Genes: VV2_0739

23. (3R)-3-Hydroxybutanoyl-CoA hydro-lyase, EC 1.1.1.36, 4.2.1.55
   H2O + crotonoyl-CoA(4-) <=> (R)-3-hydroxybutanoyl-CoA(4-)  (intracellular)
   Genes: MetaCyc_GIYM_3345_MONOMER

24. Acetoacetate:CoA ligase (AMP-forming), EC 6.2.1.16
   diphosphate(3-) + acetoacetyl-CoA(4-) + AMP <=> CoA + acetoacetate + ATP  (intracellular)
   Genes: VV2_0456

25. Succinate:ubiquinone oxidoreductase, EC 1.3.5.1
   succinate(2-) + Ubiquinone <=> Ubiquinol + fumarate(2-)  (intracellular)
   Genes: VV1_0158 or VV1_0159 or VV1_0160 or VV1_0161 or VV1_1266 or VV1_1267 or VV1_1268 or VV1_1269

Genes: VV1_1896, VV1_0981, VV1_1976, VV2_0494, VV2_0741, VV2_0499, MetaCyc_GIYM_3353_MONOMER, VV2_1266, MetaCyc_GIYM_4060_MONOMER, VV2_1663, MetaCyc_GIYM_4411_MONOMER, VV1_2824, MetaCyc_GIYM_2934_MONOMER, MetaCyc_GIYM_4206_MONOMER, MetaCyc_GIYM_2553_MONOMER, VV1_0647, VV1_0648, VV1_1031, VV1_1032, MetaCyc_GIYM_600_MONOMER, MetaCyc_GIYM_601_MONOMER, MetaCyc_GIYM_945_MONOMER, MetaCyc_GIYM_946_MONOMER, VV1_2098, VV1_1630, VV1_1631, VV1_1632, VV2_0469, VV2_0470, VV2_0471, MetaCyc_GIYM_1866_MONOMER, VV2_0742, VV2_0456, VV2_0739, VV1_3111, VV1_2826, VV1_0158, VV1_0159, VV1_0160, VV1_0161, VV1_1266, VV1_1267, VV1_1268, VV1_1269, MetaCyc_GIYM_3345_MONOMER